Organism: Mus musculus
Category: Metabolic
Propagated by homology from PW043435

## Description
A triglyceride (TG, triacylglycerol, TAG, or triacylglyceride) is an ester derived from glycerol and three fatty acids. Triglycerides are the main constituents of body fat in humans and other animals, as well as vegetable fat. They are also present in the blood to enable the bidirectional transference of adipose fat and blood glucose from the liver, and are a major component of human skin oils (Wikipedia). De novo biosynthesis of triglycerides is also known as the phosphatidic acid pathway, and it is mainly associated with the liver and adipose tissue. All membrane-localized enzymes are coloured dark green in the image. First, dihydroxyacetone phosphate (or glycerone phosphate) from glycolysis is used by the cytosolic enzyme glycerol-3-phosphate dehydrogenase [NAD(+)] to synthesize sn-glycerol 3-phosphate. Second, the mitochondrial outer membrane enzyme glycerol-3-phosphate acyltransferase esterifies an acyl-group to the sn-1 position of sn-glycerol 3-phosphate to form 1-acyl-sn-glycerol 3-phosphate (lysophosphatidic acid or LPA). The next three steps are localized to the endoplasmic reticulum membrane. The enzyme 1-acyl-sn-glycerol-3-phosphate acyltransferase converts LPA into phosphatidic acid (1,2-diacyl-sn-glycerol 3-phosphate) by esterifying an acyl-group to the sn-2 position of the glycerol backbone. Next, magnesium-dependent phosphatidate phosphatase catalyzes the conversion of phosphatidic acid into diacylglycerol. Last, the enzyme diacylglycerol O-acyltransferase synthesizes triacylglycerol from diacylglycerol and a fatty acyl-CoA.

## Steps
1. NADH + Dihydroxyacetone phosphate + Hydrogen Ion => NAD + Glycerol 3-phosphate; catalyst: Glycerol-3-phosphate dehydrogenase [NAD(+)], cytoplasmic (Gpd1)
2. Isotetracosanoyl-CoA + Glycerol 3-phosphate => Coenzyme A + LPA(i-24:0/0:0); catalyst: Glycerol-3-phosphate acyltransferase 1, mitochondrial (Gpam)
3. Transport: LPA(i-24:0/0:0) [Mitochondrial Outer Membrane] => LPA(i-24:0/0:0) [Endoplasmic Reticulum Membrane]
4. Tridecanoyl-CoA + LPA(i-24:0/0:0) => Coenzyme A + PA(i-24:0/13:0); catalyst: 1-acyl-sn-glycerol-3-phosphate acyltransferase beta (Agpat2)
5. Water + PA(i-24:0/13:0) => Phosphate + DG(i-24:0/13:0/0:0); catalyst: Phosphatidate phosphatase LPIN1 (Lpin1)
6. Isoheptadecanoyl-CoA + DG(i-24:0/13:0/0:0) => TG(i-24:0/13:0/i-17:0) + Coenzyme A; catalyst: Diacylglycerol O-acyltransferase 1 (Dgat1)

## Linked pathways
Glycolysis via Dihydroxyacetone phosphate

## Proteins
Diacylglycerol O-acyltransferase 1 (Dgat1, Q9Z2A7); Glycerol-3-phosphate acyltransferase 1, mitochondrial (Gpam, Q61586); Phosphatidate phosphatase LPIN1 (Lpin1, Q91ZP3); 1-acyl-sn-glycerol-3-phosphate acyltransferase beta (Agpat2, Q8K3K7); Glycerol-3-phosphate dehydrogenase [NAD(+)], cytoplasmic (Gpd1, P13707)

## Metabolites
Coenzyme A; DG(i-24:0/13:0/0:0); Dihydroxyacetone phosphate; Glycerol 3-phosphate; Hydrogen Ion; Isoheptadecanoyl-CoA; Isotetracosanoyl-CoA; LPA(i-24:0/0:0); NAD; NADH; PA(i-24:0/13:0); Phosphate; TG(i-24:0/13:0/i-17:0); Tridecanoyl-CoA; Water

## References
PMID 8944226

Pathway: De Novo Triacylglycerol Biosynthesis TG(i-24:0/13:0/i-17:0) (SMP0104403, PW105443)